Glycerolipid metabolism in Lactiplantibacillus plantarum
Subsystem of Lactobacillus plantarum strain 2003wt genome assembly (Tjmoutinho/Lactobacillus), a genome-scale metabolic model of Lactiplantibacillus plantarum. It holds 3 reactions and 8 genes.
The model file names no subsystems; reactions are grouped by the subsystem or pathway that their identifiers have in BiGG, VMH, KEGG or MetaCyc, so a group may be only a fragment of its pathway.

- ATP + Glycerol <=> ADP + H+ + Glycerol-3-phosphate in the cytosol. ATP:glycerol 3-phosphotransferase (EC 2.7.1.30), encoded by 1590_._550_._peg_._1303 or 1590_._550_._peg_._3145.
- NAD + Glycerol <=> NADH + H+ + D-Glyceraldehyde in the cytosol. Glycerol:NAD+ oxidoreductase (EC 1.1.1.-, 1.1.1.1, 1.1.1.21), encoded by 1590_._550_._peg_._2156 or 1590_._550_._peg_._2194 or 1590_._550_._peg_._2722 or 1590_._550_._peg_._2910 or 1590_._550_._peg_._3181.
- NAD + 1,3-Propanediol <=> NADH + H+ + 3-Hydroxypropanal in the cytosol. propane-1,3-diol:NAD+ 1-oxidoreductase (EC 1.1.1.202), encoded by 1590_._550_._peg_._2724 or 1590_._550_._peg_._2724.

Genes: 1590_._550_._peg_._1303, 1590_._550_._peg_._3145, 1590_._550_._peg_._2156, 1590_._550_._peg_._2194, 1590_._550_._peg_._2722, 1590_._550_._peg_._2910, 1590_._550_._peg_._3181, 1590_._550_._peg_._2724